Pathway: Fatty acid degradation - Exiguobacterium sp. MH3
KEGG pathway exm00071
Organism: Exiguobacterium sp. MH3 (Prokaryotes > Bacteria > Bacilli > Exiguobacterium)
Projected from a reference pathway through KEGG orthologs, so not all of it need apply to this organism.
Class: Metabolism > Lipid metabolism

Reactions
- (S)-3-Hydroxyhexadecanoyl-CoA <=> 3-Oxopalmitoyl-CoA. (S)-3-Hydroxyhexadecanoyl-CoA + NAD+ <=> 3-Oxopalmitoyl-CoA + NADH + H+ (R04737, EC 1.1.1.35). Catalysed by 3-hydroxyacyl-CoA dehydrogenase: U719_12950.
- 3-Oxopalmitoyl-CoA <=> Tetradecanoyl-CoA + Acetyl-CoA. Tetradecanoyl-CoA + Acetyl-CoA <=> CoA + 3-Oxopalmitoyl-CoA (R03991, EC 2.3.1.16). Catalysed by acetyl-CoA acyltransferase: U719_12945.
- (S)-3-Hydroxytetradecanoyl-CoA <=> 3-Oxotetradecanoyl-CoA. (S)-3-Hydroxytetradecanoyl-CoA + NAD+ <=> 3-Oxotetradecanoyl-CoA + NADH (R04739, EC 1.1.1.35). Catalysed by 3-hydroxyacyl-CoA dehydrogenase: U719_12950.
- 3-Oxotetradecanoyl-CoA <=> Lauroyl-CoA + Acetyl-CoA. Lauroyl-CoA + Acetyl-CoA <=> CoA + 3-Oxotetradecanoyl-CoA (R03858, EC 2.3.1.16). Catalysed by acetyl-CoA acyltransferase: U719_12945.
- (S)-3-Hydroxydodecanoyl-CoA <=> 3-Oxododecanoyl-CoA. (S)-3-Hydroxydodecanoyl-CoA + NAD+ <=> 3-Oxododecanoyl-CoA + NADH + H+ (R04741, EC 1.1.1.35). Catalysed by 3-hydroxyacyl-CoA dehydrogenase: U719_12950.
- 3-Oxododecanoyl-CoA <=> Decanoyl-CoA + Acetyl-CoA. Decanoyl-CoA + Acetyl-CoA <=> CoA + 3-Oxododecanoyl-CoA (R04742, EC 2.3.1.16). Catalysed by acetyl-CoA acyltransferase: U719_12945.
- (S)-Hydroxydecanoyl-CoA <=> 3-Oxodecanoyl-CoA. (S)-Hydroxydecanoyl-CoA + NAD+ <=> 3-Oxodecanoyl-CoA + NADH + H+ (R04743, EC 1.1.1.35). Catalysed by 3-hydroxyacyl-CoA dehydrogenase: U719_12950.
- 3-Oxodecanoyl-CoA <=> Octanoyl-CoA + Acetyl-CoA. Octanoyl-CoA + Acetyl-CoA <=> CoA + 3-Oxodecanoyl-CoA (R03778, EC 2.3.1.16). Catalysed by acetyl-CoA acyltransferase: U719_12945.
- (S)-3-Hydroxyoctanoyl-CoA <=> 3-Oxooctanoyl-CoA. (S)-3-Hydroxyoctanoyl-CoA + NAD+ <=> 3-Oxooctanoyl-CoA + NADH + H+ (R04745, EC 1.1.1.35). Catalysed by 3-hydroxyacyl-CoA dehydrogenase: U719_12950.
- 3-Oxooctanoyl-CoA <=> Hexanoyl-CoA + Acetyl-CoA. Hexanoyl-CoA + Acetyl-CoA <=> CoA + 3-Oxooctanoyl-CoA (R04747, EC 2.3.1.16). Catalysed by acetyl-CoA acyltransferase: U719_12945.
- (S)-Hydroxyhexanoyl-CoA <=> 3-Oxohexanoyl-CoA. (S)-Hydroxyhexanoyl-CoA + NAD+ <=> 3-Oxohexanoyl-CoA + NADH + H+ (R04748, EC 1.1.1.35). Catalysed by 3-hydroxyacyl-CoA dehydrogenase: U719_12950.
- 3-Oxohexanoyl-CoA <=> Butanoyl-CoA + Acetyl-CoA. Acetyl-CoA + Butanoyl-CoA <=> CoA + 3-Oxohexanoyl-CoA (R01177, EC 2.3.1.16, 2.3.1.9). Catalysed by acetyl-CoA C-acetyltransferase: U719_06010; acetyl-CoA acyltransferase: U719_12945.
- (S)-3-Hydroxybutanoyl-CoA <=> Acetoacetyl-CoA. (S)-3-Hydroxybutanoyl-CoA + NAD+ <=> Acetoacetyl-CoA + NADH + H+ (R01975, EC 1.1.1.35). Catalysed by 3-hydroxyacyl-CoA dehydrogenase: U719_12950.
- Acetoacetyl-CoA <=> Acetyl-CoA. 2 Acetyl-CoA <=> CoA + Acetoacetyl-CoA (R00238, EC 2.3.1.16, 2.3.1.9). Catalysed by acetyl-CoA C-acetyltransferase: U719_06010; acetyl-CoA acyltransferase: U719_12945.
- Hexadecanoic acid <=> Palmitoyl-CoA. ATP + Hexadecanoic acid + CoA <=> AMP + Palmitoyl-CoA + Diphosphate (R01280, EC 6.2.1.3). Catalysed by long-chain-fatty-acid---CoA ligase: U719_03820, U719_12055.
- Primary alcohol <=> Aldehyde. Primary alcohol + NAD+ <=> Aldehyde + NADH + H+ (R00623, EC 1.1.1.1). Catalysed by alcohol dehydrogenase: U719_09525; S-(hydroxymethyl)glutathione dehydrogenase / alcohol dehydrogenase: U719_12230; acetaldehyde dehydrogenase / alcohol dehydrogenase: U719_06360.
- Aldehyde <=> Fatty acid. Aldehyde + NAD+ + H2O <=> Fatty acid + NADH + H+ (R00631, EC 1.2.1.3). Catalysed by aldehyde dehydrogenase (NAD+): U719_07560, U719_03090, U719_02030.

Modules complete in this genome
- beta-Oxidation, acyl-CoA synthesis (M00086)
